One subsystem of Path2Models BMID000000142131, a genome-scale metabolic model of Spirochaeta thermophila (strain ATCC 700085 / DSM 6578 / Z-1203): 26 reactions and 29 genes.
The model assigns no subsystems; reactions are grouped by the KEGG pathway of their KEGG reaction, so a group may be only a fragment of its pathway. Arrows are two-way because the pipeline did not curate directions.

1. (S)-malate hydro-lyase (fumarate-forming), EC 4.2.1.2
   H2O + fumarate(2-) <=> (S)-malate  (intracellular)
   Genes: Spith_2105
   KEGG R01082

2. (S)-Malate:NADP+ oxidoreductase(oxaloacetate-decarboxylating), EC 1.1.1.38, 1.1.1.39, 1.1.1.40, 4.1.1.3
   CO(2) + pyruvate + NADPH <=> NADP(+) + (S)-malate  (intracellular)
   Genes: Spith_0637
   KEGG R00216

3. (S)-malate:NAD+ oxidoreductase (decarboxylating), EC 1.1.1.38, 1.1.1.39, 1.1.1.40, 4.1.1.3
   NAD(+) + (S)-malate <=> NADH(2-) + CO(2) + pyruvate  (intracellular)
   Genes: Spith_0637
   KEGG R00214

4. pyruvate:thiamin diphosphate acetaldehydetransferase (decarboxylating), EC 1.2.4.1, 2.2.1.6, 4.1.1.1
   H(+) + H(+) + pyruvate + Thiamine diphosphate <=> CO(2) + 2-Hydroxyethyl-ThPP  (intracellular)
   Genes: Spith_2009 or Spith_2010 or Spith_1789 or Spith_1790 or Spith_0736 or Spith_1347 or Spith_2008
   KEGG R00014

5. R03270, EC 1.2.4.1
   H(+) + [Dihydrolipoyllysine-residue acetyltransferase] S-acetyldihydrolipoyllysine + Thiamine diphosphate <=> 2-Hydroxyethyl-ThPP + Enzyme N6-(lipoyl)lysine  (intracellular)
   Genes: Spith_2009 or Spith_2010 or Spith_0736 or Spith_1347 or Spith_2008
   KEGG R03270

6. enzyme N6-(dihydrolipoyl)lysine:NAD+ oxidoreductase, EC 1.8.1.4
   H(+) + NADH(2-) + Enzyme N6-(lipoyl)lysine <=> dihydrolipoylprotein + NAD(+)  (intracellular)
   Genes: Spith_0736 or Spith_1346 or Spith_2022 or Spith_1347 or Spith_2008 or Spith_2009 or Spith_2010
   KEGG R07618

7. acetyl-CoA:enzyme N6-(dihydrolipoyl)lysine S-acetyltransferase, EC 2.3.1.12
   dihydrolipoylprotein + acetyl-CoA(4-) <=> CoA + [Dihydrolipoyllysine-residue acetyltransferase] S-acetyldihydrolipoyllysine  (intracellular)
   Genes: Spith_1347 or Spith_2008 or Spith_0736 or Spith_2009 or Spith_2010
   KEGG R02569

8. (R)-Lactate:NAD+ oxidoreductase, EC 1.1.1.28
   H(+) + NADH(2-) + pyruvate <=> (R)-lactate + NAD(+)  (intracellular)
   Genes: Spith_0579
   KEGG R00704

9. GTP:oxaloacetate carboxy-lyase (adding GTP;phosphoenolpyruvate-forming), EC 4.1.1.32
   H(+) + oxaloacetate + GTP <=> CO(2) + GDP(2-) + phosphoenolpyruvate  (intracellular)
   Genes: Spith_2203
   KEGG R00431

10. ITP:oxaloacetate carboxy-lyase (adding ITP; phosphoenolpyruvate-forming), EC 4.1.1.32, 4.1.1.49
   H(+) + CO(2) + phosphoenolpyruvate + IDP <=> ITP(3-) + oxaloacetate  (intracellular)
   Genes: Spith_2203
   KEGG R00726

11. Pyruvate:carbon-dioxide ligase (ADP-forming), EC 6.4.1.1
   pyruvate + ATP + bicarbonate <=> H(+) + oxaloacetate + ADP + phosphate  (intracellular)
   Genes: Spith_2200 or Spith_2199 or Spith_2201
   KEGG R00344

12. oxaloacetate carboxy-lyase (pyruvate-forming), EC 1.1.1.38, 1.1.1.40, 4.1.1.-, 4.1.1.3
   H(+) + oxaloacetate <=> CO(2) + pyruvate  (intracellular)
   Genes: Spith_2199 or Spith_2201 or Spith_2200
   KEGG R00217, R00219

13. pyruvate:ferredoxin 2-oxidoreductase (CoA-acetylating), EC 1.2.7.-, 1.2.7.1
   H(+) + CO(2) + reduced ferredoxin + acetyl-CoA(4-) <=> CoA + oxidized ferredoxin + pyruvate  (intracellular)
   Genes: Spith_0736 or Spith_1347 or Spith_2008 or Spith_2009 or Spith_2010 or Spith_1722
   KEGG R01196

14. ATP:pyruvate 2-O-phosphotransferase, EC 2.7.1.40
   pyruvate + ATP <=> H(+) + ADP + phosphoenolpyruvate  (intracellular)
   Genes: Spith_0102 or Spith_1804
   KEGG R00200

15. ATP:pyruvate,phosphate phosphotransferase, EC 2.7.9.1
   pyruvate + ATP + phosphate <=> H(+) + diphosphate(3-) + AMP + phosphoenolpyruvate  (intracellular)
   Genes: Spith_0414
   KEGG R00206

16. NTP:pyruvate O2-phosphotransferase, EC 2.7.1.40
   pyruvate + ribonucleoside triphosphate <=> ribonucleoside diphosphate + phosphoenolpyruvate  (intracellular)
   Genes: Spith_0102
   KEGG R02320

17. ATP:oxaloacetate carboxy-lyase (transphosphorylating;phosphoenolpyruvate-forming), EC 4.1.1.49
   CO(2) + ADP + phosphoenolpyruvate <=> ATP + oxaloacetate  (intracellular)
   Genes: Spith_2203
   KEGG R00341

18. phosphate:oxaloacetate carboxy-lyase (adding phosphate;phosphoenolpyruvate-forming), EC 4.1.1.31
   H(+) + oxaloacetate + phosphate <=> CO(2) + H2O + phosphoenolpyruvate  (intracellular)
   Genes: Spith_2203
   KEGG R00345

19. ATP:pyruvate,water phosphotransferase, EC 2.7.9.2
   H2O + pyruvate + ATP <=> 2 H(+) + AMP + phosphoenolpyruvate + phosphate  (intracellular)
   Genes: Spith_0102
   KEGG R00199

20. diphosphate:acetate phosphotransferase, EC 2.7.2.12
   acetyl phosphate(2-) + phosphate <=> diphosphate(3-) + acetate  (intracellular)
   Genes: Spith_1871
   KEGG R00320

21. ATP:acetate phosphotransferase, EC 2.7.2.1, 2.7.2.15
   acetyl phosphate(2-) + ADP <=> acetate + ATP  (intracellular)
   Genes: Spith_1871
   KEGG R00315

22. Acetyl phosphate phosphohydrolase, EC 3.6.1.7
   H2O + acetyl phosphate(2-) <=> H(+) + acetate + phosphate  (intracellular)
   Genes: Spith_2059
   KEGG R00317

23. Acetyl-CoA:formate C-acetyltransferase, EC 1.97.1.4, 2.3.1.54
   CoA + pyruvate <=> acetyl-CoA(4-) + formate  (intracellular)
   Genes: Spith_0736 or Spith_1347 or Spith_2008 or Spith_2009 or Spith_2010
   KEGG R00212

24. acetyl-CoA:3-methyl-2-oxobutanoate C-acetyltransferase (thioester-hydrolysing, carboxymethyl-forming), EC 2.3.3.13, 4.1.3.12
   H2O + acetyl-CoA(4-) + 3-methyl-2-oxobutanoate <=> H(+) + CoA + (2S)-2-isopropylmalate(2-)  (intracellular)
   Genes: Spith_0967 or Spith_2122
   KEGG R01213

25. acetyl-CoA:phosphate acetyltransferase, EC 2.3.1.8
   CoA + acetyl phosphate(2-) <=> acetyl-CoA(4-) + phosphate  (intracellular)
   Genes: Spith_1303
   KEGG R00230

26. Acetyl-CoA:carbon-dioxide ligase (ADP-forming), EC 6.4.1.2
   H(+) + malonyl-CoA(5-) + ADP + phosphate <=> acetyl-CoA(4-) + ATP + bicarbonate  (intracellular)
   Genes: Spith_1313 or Spith_1314 or Spith_1315 or Spith_1316
   KEGG R00742

Genes: Spith_2009, Spith_2010, Spith_1789, Spith_1790, Spith_0736, Spith_1347, Spith_2008, Spith_0102, Spith_1804, Spith_1346, Spith_2022, Spith_2203, Spith_2105, Spith_2200, Spith_2199, Spith_2201, Spith_0967, Spith_2122, Spith_1303, Spith_1871, Spith_0414, Spith_0579, Spith_0637, Spith_1313, Spith_1314, Spith_1315, Spith_1316, Spith_2059, Spith_1722

Subsystem: Pyruvate metabolism